One subsystem of Lactobacillus curvatus strain WiKim52 (Tjmoutinho/Lactobacillus), a genome-scale metabolic model of Latilactobacillus curvatus: 4 reactions and 3 genes.
The model file names no subsystems; reactions are grouped by the subsystem or pathway that their identifiers have in BiGG, VMH, KEGG or MetaCyc, so a group may be only a fragment of its pathway.

- H2O + 5-Methylthioadenosine <=> Adenine + 5-Methylthio-D-ribose in the cytosol. Methylthioadenosine methylthioribohydrolase (EC 3.2.2.16, 3.2.2.9), encoded by 28038_._24_._peg_._1712 and 28038_._24_._peg_._1712.
- H2O + S-Adenosyl-homocysteine <=> Adenine + S-Ribosylhomocysteine in the cytosol. S-Adenosyl-L-homocysteine homocysteinylribohydrolase (EC 3.2.2.9), encoded by 28038_._24_._peg_._1712 and 28038_._24_._peg_._1712.
- H2O + ATP + L-Methionine => Phosphate + PPi + S-Adenosyl-L-methionine + H+ in the cytosol. ATP:L-methionine S-adenosyltransferase (EC 2.5.1.6), encoded by 28038_._24_._peg_._2046.
- NAD + 3-Mercaptolactate <=> NADH + H+ + Mercaptopyruvate in the cytosol. 3-Mercaptolactate:NAD+ oxidoreductase (EC 1.1.1.27), encoded by 28038_._24_._peg_._819.

Genes: 28038_._24_._peg_._1712, 28038_._24_._peg_._2046, 28038_._24_._peg_._819

Subsystem: Cysteine and methionine metabolism